A KEGG organism pathway
Organism: Acinetobacter baumannii AB030 (Prokaryotes > Bacteria > other Gammaproteobacteria > Acinetobacter)
Genes are placed on KEGG's reference pathway by orthology. The organism may not use every step.

Reaction sequence 1:
Step 1: Oxaloacetate => Phosphoenolpyruvate. GTP + Oxaloacetate <=> GDP + Phosphoenolpyruvate + CO2 (R00431, EC 4.1.1.32). Catalysed by phosphoenolpyruvate carboxykinase (GTP): IX87_09885. Alternatively: ITP + Oxaloacetate <=> IDP + Phosphoenolpyruvate + CO2 (R00726, EC 4.1.1.32). Catalysed by phosphoenolpyruvate carboxykinase (GTP): IX87_09885.
Step 2: Phosphoenolpyruvate <=> 2-Phospho-D-glycerate. 2-Phospho-D-glycerate <=> Phosphoenolpyruvate + H2O (R00658, EC 4.2.1.11). Catalysed by enolase 1/2/3: eno (IX87_20940).
Step 3: 2-Phospho-D-glycerate <=> 3-Phospho-D-glycerate (R01518, EC 5.4.2.12). Catalysed by 2,3-bisphosphoglycerate-independent phosphoglycerate mutase: IX87_15700.
Step 4: 3-Phospho-D-glycerate <=> 3-Phospho-D-glyceroyl phosphate. ATP + 3-Phospho-D-glycerate <=> ADP + 3-Phospho-D-glyceroyl phosphate (R01512, EC 2.7.2.3). Catalysed by phosphoglycerate kinase: IX87_02405.
Step 5: 3-Phospho-D-glyceroyl phosphate <=> D-Glyceraldehyde 3-phosphate. D-Glyceraldehyde 3-phosphate + Orthophosphate + NAD+ <=> 3-Phospho-D-glyceroyl phosphate + NADH + H+ (R01061, EC 1.2.1.12). Catalysed by glyceraldehyde 3-phosphate dehydrogenase (phosphorylating): IX87_04760, IX87_09170.
Step 6: D-Glyceraldehyde 3-phosphate <=> Glycerone phosphate (R01015, EC 5.3.1.1). Catalysed by triosephosphate isomerase (TIM): IX87_16210.
Step 7: Glycerone phosphate + D-Glyceraldehyde 3-phosphate <=> D-Fructose 1,6-bisphosphate. D-Fructose 1,6-bisphosphate <=> Glycerone phosphate + D-Glyceraldehyde 3-phosphate (R01068, EC 4.1.2.13). Catalysed by fructose-bisphosphate aldolase, class II: IX87_02395.
Step 8: D-Fructose 1,6-bisphosphate => D-Fructose 6-phosphate. D-Fructose 1,6-bisphosphate + H2O <=> D-Fructose 6-phosphate + Orthophosphate (R00762, EC 3.1.3.11). Catalysed by fructose-1,6-bisphosphatase I: IX87_09480.

Reaction sequence 2:
Step 1: Pyruvate + Thiamin diphosphate => 2-(alpha-Hydroxyethyl)thiamine diphosphate. Pyruvate + Thiamin diphosphate <=> 2-(alpha-Hydroxyethyl)thiamine diphosphate + CO2 (R00014, EC 1.2.4.1). Catalysed by pyruvate dehydrogenase E1 component: aceE (IX87_13665).
Step 2: 2-(alpha-Hydroxyethyl)thiamine diphosphate + Enzyme N6-(lipoyl)lysine <=> [Dihydrolipoyllysine-residue acetyltransferase] S-acetyldihydrolipoyllysine + Thiamin diphosphate (R03270, EC 1.2.4.1). Catalysed by pyruvate dehydrogenase E1 component: aceE.
Step 3: [Dihydrolipoyllysine-residue acetyltransferase] S-acetyldihydrolipoyllysine <=> Acetyl-CoA + Enzyme N6-(dihydrolipoyl)lysine. Acetyl-CoA + Enzyme N6-(dihydrolipoyl)lysine <=> CoA + [Dihydrolipoyllysine-residue acetyltransferase] S-acetyldihydrolipoyllysine (R02569, EC 2.3.1.12). Catalysed by pyruvate dehydrogenase E2 component (dihydrolipoyllysine-residue acetyltransferase): IX87_13660, IX87_19400.
- Alternative to steps 1-3: Pyruvate => Acetyl-CoA. Pyruvate + CoA + NAD+ <=> Acetyl-CoA + CO2 + NADH + H+ (R00209, EC 1.2.1.104). Catalysed by pyruvate dehydrogenase E1 component: aceE; dihydrolipoyl dehydrogenase: IX87_10090, IX87_11600, IX87_19405; pyruvate dehydrogenase E2 component (dihydrolipoyllysine-residue acetyltransferase): IX87_13660, IX87_19400.
Step 4: Enzyme N6-(dihydrolipoyl)lysine <=> Enzyme N6-(lipoyl)lysine. Enzyme N6-(dihydrolipoyl)lysine + NAD+ <=> Enzyme N6-(lipoyl)lysine + NADH + H+ (R07618, EC 1.8.1.4). Catalysed by dihydrolipoyl dehydrogenase: IX87_10090, IX87_11600, IX87_19405.

Further reactions:
- alpha-D-Glucose 6-phosphate <=> D-Fructose 6-phosphate (R13199, EC 5.3.1.9). Catalysed by glucose-6-phosphate isomerase: IX87_14935.
- alpha-D-Glucose <=> beta-D-Glucose (R01602, EC 5.1.3.3). Catalysed by aldose 1-epimerase: IX87_00710.
- alpha-D-Glucose 6-phosphate <=> beta-D-Glucose 6-phosphate (R02739, EC 5.3.1.9). Catalysed by glucose-6-phosphate isomerase: IX87_14935.
- alpha-D-Glucose 6-phosphate <=> beta-D-Fructose 6-phosphate (R02740, EC 5.3.1.9). Catalysed by glucose-6-phosphate isomerase: IX87_14935.
- D-Glyceraldehyde 3-phosphate => 3-Phospho-D-glycerate. D-Glyceraldehyde 3-phosphate + NADP+ + H2O <=> 3-Phospho-D-glycerate + NADPH + H+ (R01058, EC 1.2.1.9). Catalysed by glyceraldehyde-3-phosphate dehydrogenase (NADP+): IX87_17045.
- Pyruvate <=> Phosphoenolpyruvate. ATP + Pyruvate + H2O <=> AMP + Phosphoenolpyruvate + Orthophosphate (R00199, EC 2.7.9.2). Catalysed by pyruvate, water dikinase: IX87_06810.
- Acetate => Acetyl-CoA. ATP + Acetate + CoA <=> AMP + Diphosphate + Acetyl-CoA (R00235, EC 6.2.1.1). Catalysed by acetyl-CoA synthetase: IX87_06725, IX87_13560, IX87_15105.
- Acetaldehyde <=> Acetate. Acetaldehyde + NADP+ + H2O <=> Acetate + NADPH + H+ (R00711, EC 1.2.1.-). Catalysed by aldehyde dehydrogenase: IX87_06490.
- Ethanol <=> Acetaldehyde. Ethanol + NADP+ <=> Acetaldehyde + NADPH + H+ (R00746, EC 1.1.1.2). Catalysed by alcohol/geraniol dehydrogenase (NADP+): IX87_14220; alcohol dehydrogenase (NADP+): IX87_20380.
- Ethanol <=> Acetaldehyde. Ethanol + NAD+ <=> Acetaldehyde + NADH + H+ (R00754, EC 1.1.1.1). Catalysed by alcohol dehydrogenase: IX87_06215, IX87_10175; S-(hydroxymethyl)glutathione dehydrogenase / alcohol dehydrogenase: IX87_19820; alcohol dehydrogenase: IX87_06475.
- D-Glucose 1-phosphate <=> alpha-D-Glucose 6-phosphate (R00959, EC 5.4.2.2). Catalysed by phosphomannomutase / phosphoglucomutase: IX87_01720.

The pathway described above: Glycolysis / Gluconeogenesis - Acinetobacter baumannii AB030
KEGG pathway abau00010
Class: Metabolism > Carbohydrate metabolism

Modules complete in this genome:
- Gluconeogenesis, oxaloacetate => fructose-6P (M00003)
- Pyruvate oxidation, pyruvate => acetyl-CoA (M00307)
